Pathway: 2-Oxocarboxylic acid metabolism - Pandoraea sp. XY-2
KEGG pathway pand01210
Organism: Pandoraea sp. XY-2 (Prokaryotes > Bacteria > Betaproteobacteria > Pandoraea)
Projected from a reference pathway through KEGG orthologs, so not all of it need apply to this organism.
Class: Pathway map

2-Oxocarboxylic acids, also called 2-oxo acids and alpha-keto acids, are the most elementary set of metabolites that includes pyruvate (2-oxopropanoate), 2-oxobutanoate, oxaloacetate (2-oxosuccinate) and 2-oxoglutarate. This diagram illustrates the architecture of chain extension and modification reaction modules for 2-oxocarboxylic acids. The chain extension module RM001 is a tricarboxylic pathway where acetyl-CoA derived carbon is used to extend the chain length by one. The chain modification modules RM002 (including RM032) and RM033, together with a reductive amination step (RC00006 or RC00036), generate basic and branched-chain amino acids, respectively. The modification module RM030 is used in the biosynthesis of glucosinolates, a class of plant secondary metabolites, for conversion to oxime followed by addition of thio-glucose moiety. Furthermore, the chain extension from 2-oxoadipate to 2-oxosuberate is followed by coenzyme B biosynthesis in methonogenic archaea.

Valine/isoleucine biosynthesis, pyruvate => valine / 2-oxobutanoate => isoleucine (module M00019, complete in this genome):
1) Pyruvate => (S)-2-Acetolactate. (S)-2-Acetolactate + CO2 <=> 2 Pyruvate (R00226, EC 2.2.1.6). Catalysed by acetolactate synthase I/II/III large subunit: DRB87_05370, ilvB (DRB87_12450), DRB87_13775; acetolactate synthase I/III small subunit: DRB87_13770.
2) (S)-2-Acetolactate <=> 3-Hydroxy-3-methyl-2-oxobutanoic acid (R05071, EC 1.1.1.86). Catalysed by ketol-acid reductoisomerase: DRB87_13765.
3) 3-Hydroxy-3-methyl-2-oxobutanoic acid => (R)-2,3-Dihydroxy-3-methylbutanoate. (R)-2,3-Dihydroxy-3-methylbutanoate + NADP+ <=> 3-Hydroxy-3-methyl-2-oxobutanoic acid + NADPH + H+ (R04440, EC 1.1.1.86). Catalysed by ketol-acid reductoisomerase: DRB87_13765.
* Alternative to steps 2-3: (S)-2-Acetolactate => (R)-2,3-Dihydroxy-3-methylbutanoate. (R)-2,3-Dihydroxy-3-methylbutanoate + NADP+ <=> (S)-2-Acetolactate + NADPH + H+ (R04439, EC 1.1.1.86). Catalysed by ketol-acid reductoisomerase: DRB87_13765.
4) (R)-2,3-Dihydroxy-3-methylbutanoate => 3-Methyl-2-oxobutanoic acid. (R)-2,3-Dihydroxy-3-methylbutanoate <=> 3-Methyl-2-oxobutanoic acid + H2O (R04441, EC 4.2.1.9). Catalysed by dihydroxy-acid dehydratase: ilvD (DRB87_05565), DRB87_05570.
5) 3-Methyl-2-oxobutanoic acid <=> L-Valine. L-Valine + 2-Oxoglutarate <=> 3-Methyl-2-oxobutanoic acid + L-Glutamate (R01214, EC 2.6.1.42). Catalysed by branched-chain amino acid aminotransferase: DRB87_03055.
6) New starting compound: 2-Oxobutanoate => (S)-2-Aceto-2-hydroxybutanoate. Pyruvate + 2-Oxobutanoate <=> (S)-2-Aceto-2-hydroxybutanoate + CO2 (R08648, EC 2.2.1.6). Catalysed by acetolactate synthase I/II/III large subunit: DRB87_05370, ilvB, DRB87_13775; acetolactate synthase I/III small subunit: DRB87_13770.
7) (S)-2-Aceto-2-hydroxybutanoate <=> (R)-3-Hydroxy-3-methyl-2-oxopentanoate (R05069, EC 1.1.1.86). Catalysed by ketol-acid reductoisomerase: DRB87_13765.
8) (R)-3-Hydroxy-3-methyl-2-oxopentanoate => (R)-2,3-Dihydroxy-3-methylpentanoate. (R)-2,3-Dihydroxy-3-methylpentanoate + NADP+ <=> (R)-3-Hydroxy-3-methyl-2-oxopentanoate + NADPH + H+ (R05068, EC 1.1.1.86). Catalysed by ketol-acid reductoisomerase: DRB87_13765.
9) (R)-2,3-Dihydroxy-3-methylpentanoate => (S)-3-Methyl-2-oxopentanoic acid. (R)-2,3-Dihydroxy-3-methylpentanoate <=> (S)-3-Methyl-2-oxopentanoic acid + H2O (R05070, EC 4.2.1.9). Catalysed by dihydroxy-acid dehydratase: ilvD, DRB87_05570.
10) (S)-3-Methyl-2-oxopentanoic acid <=> L-Isoleucine. L-Isoleucine + 2-Oxoglutarate <=> (S)-3-Methyl-2-oxopentanoic acid + L-Glutamate (R02199, EC 2.6.1.42). Catalysed by branched-chain amino acid aminotransferase: DRB87_03055.

Citrate cycle, first carbon oxidation, oxaloacetate => 2-oxoglutarate (module M00010, complete in this genome):
1) Oxaloacetate + Acetyl-CoA => Citrate. Citrate + CoA <=> Acetyl-CoA + H2O + Oxaloacetate (R00351, EC 2.3.3.1, 2.3.3.5). Catalysed by citrate synthase: DRB87_05460, gltA (DRB87_08685); 2-methylcitrate synthase: DRB87_14620.
2) Citrate => Isocitrate. Citrate <=> cis-Aconitate + H2O (R01325, EC 4.2.1.3). Catalysed by aconitate hydratase: acnA (DRB87_06210), acnA (DRB87_08640); aconitate hydratase 2 / 2-methylisocitrate dehydratase: acnB (DRB87_00185). Then: Isocitrate <=> cis-Aconitate + H2O (R01900, EC 4.2.1.3). Catalysed by aconitate hydratase: acnA; aconitate hydratase 2 / 2-methylisocitrate dehydratase: acnB. Alternatively: Citrate <=> Isocitrate (R01324, EC 4.2.1.3). Catalysed by aconitate hydratase: acnA; aconitate hydratase 2 / 2-methylisocitrate dehydratase: acnB.
3) Isocitrate => 2-Oxoglutarate. Isocitrate + NADP+ <=> Oxalosuccinate + NADPH + H+ (R01899, EC 1.1.1.42). Catalysed by isocitrate dehydrogenase: DRB87_15375, DRB87_17900. Then: Oxalosuccinate <=> 2-Oxoglutarate + CO2 (R00268, EC 1.1.1.42). Catalysed by isocitrate dehydrogenase: DRB87_15375, DRB87_17900. Alternatively: Isocitrate + NADP+ <=> 2-Oxoglutarate + CO2 + NADPH + H+ (R00267, EC 1.1.1.42). Catalysed by isocitrate dehydrogenase: DRB87_15375, DRB87_17900.

Ornithine biosynthesis, glutamate => ornithine (module M00028, complete in this genome):
1) L-Glutamate => N-Acetyl-L-glutamate. Acetyl-CoA + L-Glutamate <=> CoA + N-Acetyl-L-glutamate (R00259, EC 2.3.1.1). Catalysed by amino-acid N-acetyltransferase: DRB87_01640; amino-acid N-acetyltransferase: DRB87_09585.
2) N-Acetyl-L-glutamate => N-Acetyl-L-glutamate 5-phosphate. ATP + N-Acetyl-L-glutamate <=> ADP + N-Acetyl-L-glutamate 5-phosphate (R02649, EC 2.7.2.8). Catalysed by acetylglutamate kinase: argB (DRB87_01190).
3) N-Acetyl-L-glutamate 5-phosphate => N-Acetyl-L-glutamate 5-semialdehyde. N-Acetyl-L-glutamate 5-semialdehyde + Orthophosphate + NADP+ <=> N-Acetyl-L-glutamate 5-phosphate + NADPH + H+ (R03443, EC 1.2.1.38). Catalysed by N-acetyl-gamma-glutamyl-phosphate reductase: argC (DRB87_03740), DRB87_04060.
4) N-Acetyl-L-glutamate 5-semialdehyde => N-Acetylornithine. N-Acetylornithine + 2-Oxoglutarate <=> N-Acetyl-L-glutamate 5-semialdehyde + L-Glutamate (R02283, EC 2.6.1.11). Catalysed by acetylornithine/N-succinyldiaminopimelate aminotransferase: DRB87_17700.
5) N-Acetylornithine => L-Ornithine. N-Acetylornithine + H2O <=> Acetate + L-Ornithine (R00669, EC 3.5.1.16). Catalysed by acetylornithine deacetylase: argE (DRB87_13040).

Leucine biosynthesis, 2-oxoisovalerate => 2-oxoisocaproate (module M00432, complete in this genome):
1) 3-Methyl-2-oxobutanoic acid + Acetyl-CoA => alpha-Isopropylmalate. alpha-Isopropylmalate + CoA <=> Acetyl-CoA + 3-Methyl-2-oxobutanoic acid + H2O (R01213, EC 2.3.3.13). Catalysed by 2-isopropylmalate synthase: leuA (DRB87_03325), DRB87_13740.
2) alpha-Isopropylmalate => (2R,3S)-3-Isopropylmalate. alpha-Isopropylmalate <=> 2-Isopropylmaleate + H2O (R03968, EC 4.2.1.33). Catalysed by 3-isopropylmalate/(R)-2-methylmalate dehydratase large subunit: DRB87_00140, DRB87_07945, leuC (DRB87_08690); 3-isopropylmalate/(R)-2-methylmalate dehydratase small subunit: DRB87_00145, leuD (DRB87_08700). Then: (2R,3S)-3-Isopropylmalate <=> 2-Isopropylmaleate + H2O (R04001, EC 4.2.1.33). Catalysed by 3-isopropylmalate/(R)-2-methylmalate dehydratase large subunit: DRB87_00140, DRB87_07945, leuC; 3-isopropylmalate/(R)-2-methylmalate dehydratase small subunit: DRB87_00145, leuD.
3) (2R,3S)-3-Isopropylmalate => 4-Methyl-2-oxopentanoate. (2R,3S)-3-Isopropylmalate + NAD+ <=> (2S)-2-Isopropyl-3-oxosuccinate + NADH + H+ (R04426, EC 1.1.1.85). Catalysed by 3-isopropylmalate dehydrogenase: leuB (DRB87_08705). Then: 4-Methyl-2-oxopentanoate + CO2 <=> (2S)-2-Isopropyl-3-oxosuccinate (R01652). Non-enzymatic.

Isoleucine biosynthesis, pyruvate => 2-oxobutanoate (module M00535, partly present):
1) Pyruvate => (R)-2-Methylmalate. Reaction R07399. No gene is listed for this step.
2) (R)-2-Methylmalate => 2-Methylmaleate. (R)-2-Methylmalate <=> 2-Methylmaleate + H2O (R03896, EC 4.2.1.35). Catalysed by 3-isopropylmalate/(R)-2-methylmalate dehydratase large subunit: DRB87_00140, DRB87_07945, leuC; 3-isopropylmalate/(R)-2-methylmalate dehydratase small subunit: DRB87_00145, leuD.
3) 2-Methylmaleate => D-erythro-3-Methylmalate. 2-Methylmaleate + H2O <=> D-erythro-3-Methylmalate (R03898, EC 4.2.1.35). Catalysed by 3-isopropylmalate/(R)-2-methylmalate dehydratase large subunit: DRB87_00140, DRB87_07945, leuC; 3-isopropylmalate/(R)-2-methylmalate dehydratase small subunit: DRB87_00145, leuD.
4) D-erythro-3-Methylmalate => 2-Oxobutanoate. 2-Oxobutanoate + CO2 + NADH + H+ <=> D-erythro-3-Methylmalate + NAD+ (R00994, EC 1.1.1.85). Catalysed by 3-isopropylmalate dehydrogenase: leuB.

Further reactions:
* L-Aspartate => 4-Phospho-L-aspartate. ATP + L-Aspartate <=> ADP + 4-Phospho-L-aspartate (R00480, EC 2.7.2.4). Catalysed by aspartate kinase: DRB87_08860.
* 4-Phospho-L-aspartate => L-Aspartate 4-semialdehyde. L-Aspartate 4-semialdehyde + Orthophosphate + NADP+ <=> 4-Phospho-L-aspartate + NADPH + H+ (R02291, EC 1.2.1.11). Catalysed by aspartate-semialdehyde dehydrogenase: asd (DRB87_08710).
* 2-Oxoglutarate <=> L-Glutamate. L-Alanine + 2-Oxoglutarate <=> Pyruvate + L-Glutamate (R00258, EC 2.6.1.2). Catalysed by alanine-synthesizing transaminase: DRB87_09935.
* Links 2-Oxoglutarate + L-Phenylalanine and L-Glutamate + Phenylpyruvate. L-Phenylalanine + 2-Oxoglutarate <=> Phenylpyruvate + L-Glutamate (R00694, EC 2.6.1.1). Catalysed by aspartate aminotransferase: DRB87_00155.
* Links 2-Oxoglutarate + L-Tyrosine and L-Glutamate + 3-(4-Hydroxyphenyl)pyruvate. L-Tyrosine + 2-Oxoglutarate <=> 3-(4-Hydroxyphenyl)pyruvate + L-Glutamate (R00734, EC 2.6.1.1). Catalysed by aspartate aminotransferase: DRB87_00155.
* 2-Oxoglutarate => Succinyl-CoA. 2-Oxoglutarate + CoA + NAD+ <=> Succinyl-CoA + CO2 + NADH + H+ (R08549, EC 1.2.1.105). Catalysed by 2-oxoglutarate dehydrogenase E1 component: sucA (DRB87_13290); dihydrolipoyl dehydrogenase: lpdA (DRB87_09180), lpdA (DRB87_13280); 2-oxoglutarate dehydrogenase E2 component (dihydrolipoamide succinyltransferase): DRB87_13285.
* 2-Oxoadipate => Glutaryl-CoA. 2-Oxoadipate + CoA + NAD+ <=> Glutaryl-CoA + CO2 + NADH + H+ (R01933, EC 1.2.1.-). Catalysed by dihydrolipoyl dehydrogenase: lpdA; 2-oxoglutarate dehydrogenase E2 component (dihydrolipoamide succinyltransferase): DRB87_13285.
* Pyruvate => Acetyl-CoA. Pyruvate + CoA + NAD+ <=> Acetyl-CoA + CO2 + NADH + H+ (R00209, EC 1.2.1.104). Catalysed by pyruvate dehydrogenase E1 component: aceE (DRB87_09165); dihydrolipoyl dehydrogenase: lpdA; pyruvate dehydrogenase E2 component (dihydrolipoyllysine-residue acetyltransferase): aceF (DRB87_09170).
* 3-Methyl-2-oxobutanoic acid => 2-Methylpropanoyl-CoA. 3-Methyl-2-oxobutanoic acid + CoA + NAD+ <=> 2-Methylpropanoyl-CoA + CO2 + NADH + H+ (R01210, EC 1.2.1.25). Catalysed by dihydrolipoyl dehydrogenase: lpdA.
* 2-Oxobutanoate <=> (S)-2-Aminobutanoate. (S)-2-Aminobutanoate + 2-Oxoglutarate <=> 2-Oxobutanoate + L-Glutamate (R10991, EC 2.6.1.42). Catalysed by branched-chain amino acid aminotransferase: DRB87_03055.
* (S)-3-Methyl-2-oxopentanoic acid => (S)-2-Methylbutanoyl-CoA. (S)-3-Methyl-2-oxopentanoic acid + CoA + NAD+ <=> (S)-2-Methylbutanoyl-CoA + CO2 + NADH + H+ (R03171, EC 1.2.1.25). Catalysed by dihydrolipoyl dehydrogenase: lpdA.
* Oxaloacetate <=> L-Aspartate. L-Aspartate + 2-Oxoglutarate <=> Oxaloacetate + L-Glutamate (R00355, EC 2.6.1.1). Catalysed by aspartate aminotransferase: DRB87_00155.
* alpha-Isopropylmalate => (2R,3S)-3-Isopropylmalate. (2R,3S)-3-Isopropylmalate <=> alpha-Isopropylmalate (R10170, EC 4.2.1.33). Catalysed by 3-isopropylmalate/(R)-2-methylmalate dehydratase large subunit: DRB87_00140, DRB87_07945, leuC; 3-isopropylmalate/(R)-2-methylmalate dehydratase small subunit: DRB87_00145, leuD.
* (2R,3S)-3-Isopropylmalate => 4-Methyl-2-oxopentanoate. (2R,3S)-3-Isopropylmalate + NAD+ <=> 4-Methyl-2-oxopentanoate + CO2 + NADH + H+ (R10052, EC 1.1.1.85). Catalysed by 3-isopropylmalate dehydrogenase: leuB.
* 4-Methyl-2-oxopentanoate <=> L-Leucine. L-Leucine + 2-Oxoglutarate <=> 4-Methyl-2-oxopentanoate + L-Glutamate (R01090, EC 2.6.1.42). Catalysed by branched-chain amino acid aminotransferase: DRB87_03055.
* 4-Methyl-2-oxopentanoate => 3-Methylbutanoyl-CoA. 4-Methyl-2-oxopentanoate + CoA + NAD+ <=> 3-Methylbutanoyl-CoA + CO2 + NADH + H+ (R01651, EC 1.2.1.25). Catalysed by dihydrolipoyl dehydrogenase: lpdA.
* L-Alanine <=> Pyruvate. L-Alanine + Glyoxylate <=> Pyruvate + Glycine (R00369, EC 2.6.1.44). Catalysed by alanine-glyoxylate transaminase / serine-glyoxylate transaminase / serine-pyruvate transaminase: DRB87_16140.
* 2-(2'-Methylthio)ethylmalic acid <=> 3-(2'-Methylthio)ethylmalic acid (R08620, EC 4.2.1.170). Catalysed by 3-isopropylmalate/(R)-2-methylmalate dehydratase large subunit: DRB87_00140, DRB87_07945, leuC.
* Links 2-Oxo-5-methylthiopentanoic acid and Homomethionine. 2-Oxo-5-methylthiopentanoic acid + L-Amino acid <=> Homomethionine + 2-Oxo acid (R08622, EC 2.6.1.-). Catalysed by branched-chain amino acid aminotransferase: DRB87_03055.
* 2-(3'-Methylthio)propylmalic acid <=> 3-(3'-Methylthio)propylmalic acid (R08624, EC 4.2.1.170). Catalysed by 3-isopropylmalate/(R)-2-methylmalate dehydratase large subunit: DRB87_00140, DRB87_07945, leuC.
* Links 2-Oxo-6-methylthiohexanoic acid and Dihomomethionine. 2-Oxo-6-methylthiohexanoic acid + L-Amino acid <=> Dihomomethionine + 2-Oxo acid (R08626, EC 2.6.1.-). Catalysed by branched-chain amino acid aminotransferase: DRB87_03055.
* 2-(4'-Methylthio)butylmalic acid <=> 3-(4'-Methylthio)butylmalic acid (R08628, EC 4.2.1.170). Catalysed by 3-isopropylmalate/(R)-2-methylmalate dehydratase large subunit: DRB87_00140, DRB87_07945, leuC.
* 2-(5'-Methylthio)pentylmalic acid <=> 3-(5'-Methylthio)pentylmalic acid (R08634, EC 4.2.1.170). Catalysed by 3-isopropylmalate/(R)-2-methylmalate dehydratase large subunit: DRB87_00140, DRB87_07945, leuC.
* 2-(6'-Methylthio)hexylmalic acid <=> 3-(6'-Methylthio)hexylmalic acid (R08641, EC 4.2.1.170). Catalysed by 3-isopropylmalate/(R)-2-methylmalate dehydratase large subunit: DRB87_00140, DRB87_07945, leuC.
* 2-(7'-Methylthio)heptylmalic acid <=> 3-(7'-Methylthio)heptylmalic acid (R08645, EC 4.2.1.170). Catalysed by 3-isopropylmalate/(R)-2-methylmalate dehydratase large subunit: DRB87_00140, DRB87_07945, leuC.

Modules complete in this genome:
* Valine/isoleucine biosynthesis, pyruvate => valine / 2-oxobutanoate => isoleucine (M00019)
* Ornithine biosynthesis, glutamate => ornithine (M00028)
* Citrate cycle, first carbon oxidation, oxaloacetate => 2-oxoglutarate (M00010)
* Citrate cycle, second carbon oxidation, 2-oxoglutarate => oxaloacetate (M00011)
* Leucine biosynthesis, 2-oxoisovalerate => 2-oxoisocaproate (M00432)
* Pyruvate oxidation, pyruvate => acetyl-CoA (M00307)
